Nocardioides sp. T5 (Dengtongchu/Genome-metabolic-model): Pentose phosphate pathway
Organism: Nocardioides sp. T5
13 reactions and 12 genes.
The model file names no subsystems; reactions are grouped by the subsystem or pathway that their identifiers have in BiGG, VMH, KEGG or MetaCyc, so a group may be only a fragment of its pathway.

1. Glucose 6-phosphate dehydrogenase (G6PDH2r), EC 1.1.1.363, 1.1.1.49
   D-Glucose 6-phosphate + NADP+ <=> 6-phospho-D-glucono-1,5-lactone + H+ + NADPH  (cytosol)
   Genes: XPB92713_1 or XPB95079_1 or XPB96118_1

2. 6-phosphogluconolactonase (PGL), EC 3.1.1.31
   6-phospho-D-glucono-1,5-lactone + H2O => 6-Phospho-D-gluconate + H+  (cytosol)
   Genes: XPB92715_1

3. 6-phosphogluconate dehydratase (EDD), EC 4.2.1.12
   6-Phospho-D-gluconate => 2-Dehydro-3-deoxy-D-gluconate 6-phosphate + H2O  (cytosol)
   Genes: XPB96119_1

4. 2-dehydro-3-deoxy-phosphogluconate aldolase (EDA), EC 4.1.2.14, 4.1.2.55
   2-Dehydro-3-deoxy-D-gluconate 6-phosphate => Glyceraldehyde 3-phosphate + Pyruvate  (cytosol)
   Genes: XPB96120_1

5. Transaldolase (TALA), EC 2.2.1.2
   Glyceraldehyde 3-phosphate + Sedoheptulose 7-phosphate <=> D-Erythrose 4-phosphate + D-Fructose 6-phosphate  (cytosol)
   Genes: XPB92711_1

6. Transketolase (TKT2), EC 2.2.1.1
   D-Erythrose 4-phosphate + D-Xylulose 5-phosphate <=> D-Fructose 6-phosphate + Glyceraldehyde 3-phosphate  (cytosol)
   Genes: XPB96681_1

7. Transketolase (TKT1), EC 2.2.1.1
   Alpha-D-Ribose 5-phosphate + D-Xylulose 5-phosphate <=> Glyceraldehyde 3-phosphate + Sedoheptulose 7-phosphate  (cytosol)
   Genes: XPB96681_1

8. Phosphogluconate dehydrogenase (GND), EC 1.1.1.351, 1.1.1.44
   6-Phospho-D-gluconate + NADP+ => CO2 + NADPH + D-Ribulose 5-phosphate  (cytosol)
   Genes: XPB94523_1

9. Ribulose 5-phosphate 3-epimerase (RPE), EC 5.1.3.1
   D-Ribulose 5-phosphate <=> D-Xylulose 5-phosphate  (cytosol)
   Genes: XPB92412_1

10. Phosphoketolase (xylulose-5-phosphate utilizing) (PKETX)
   Phosphate + D-Xylulose 5-phosphate => Acetyl phosphate + Glyceraldehyde 3-phosphate + H2O  (cytosol)
   Genes: XPB94051_1

11. Ribose-5-phosphate isomerase (RPI), EC 5.3.1.6
   Alpha-D-Ribose 5-phosphate <=> D-Ribulose 5-phosphate  (cytosol)
   Genes: XPB93282_1

12. Glucose 6 phosphate isomerase (G6PI), EC 5.1.3.15, 5.3.1.9
   D-Glucose 6-phosphate <=> Beta D glucose 6 phosphate  (cytosol)

13. Beta-D-Glucose-6-phosphate NADP+ 1-oxoreductase (G6PBDH), EC 1.1.1.363, 1.1.1.49
   Beta D glucose 6 phosphate + NADP+ => 6-phospho-D-glucono-1,5-lactone + H+ + NADPH  (cytosol)
   Genes: XPB95079_1 or XPB96118_1